Cardiolipin Biosynthesis CL(13:0/16:0/18:0/a-25:0) (SMP0621952)

Organism: Rattus norvegicus
Category: Metabolite Pathway / Metabolic
Propagated by homology from SMP0195031

Description
Cardiolipin (CL) is an important component of the inner mitochondrial membrane where it constitutes about 20% of the total lipid composition. It is essential for the optimal function of numerous enzymes that are involved in mitochondrial energy metabolism (Wikipedia). Cardiolipin biosynthesis occurs mainly in the mitochondria, but there also exists an alternative synthesis route for CDP-diacylglycerol that takes place in the endoplasmic reticulum. This second route may supplement this pathway. All membrane-localized enzymes are coloured dark green in the image. First, dihydroxyacetone phosphate (or glycerone phosphate) from glycolysis is used by the cytosolic enzyme glycerol-3-phosphate dehydrogenase [NAD(+)] to synthesize sn-glycerol 3-phosphate. Second, the mitochondrial outer membrane enzyme glycerol-3-phosphate acyltransferase esterifies an acyl-group to the sn-1 position of sn-glycerol 3-phosphate to form 1-acyl-sn-glycerol 3-phosphate (lysophosphatidic acid or LPA). Third, the enzyme 1-acyl-sn-glycerol-3-phosphate acyltransferase converts LPA into phosphatidic acid (PA or 1,2-diacyl-sn-glycerol 3-phosphate) by esterifying an acyl-group to the sn-2 position of the glycerol backbone. PA is then transferred to the inner mitochondrial membrane to continue cardiolipin synthesis. Fourth, magnesium-dependent phosphatidate cytidylyltransferase catalyzes the conversion of PA into CDP-diacylglycerol. Fifth, CDP-diacylglycerol--glycerol-3-phosphate 3-phosphatidyltransferase synthesizes phosphatidylglycerophosphate (PGP). Sixth, phosphatidylglycerophosphatase and protein-tyrosine phosphatase dephosphorylates PGP to form phosphatidylglycerol (PG). Last, cardiolipin synthase catalyzes the synthesis of cardiolipin by transferring a phosphatidyl group from a second CDP-diacylglycerol to PG. It requires a divalent metal cation cofactor.

References
PMID 15057822, PMID 22673903, PMID 15489334, PMID 15632090